Path2Models BMID000000140973: Toluene degradation
Organism: Allochromatium vinosum (strain ATCC 17899 / DSM 180 / NBRC 103801 / D)
2 reactions and 2 genes.
The model assigns no subsystems; reactions are grouped by the KEGG pathway of their KEGG reaction, so a group may be only a fragment of its pathway. Arrows are two-way because the pipeline did not curate directions.

reaction | equation | compartment | EC | gene rule | PMID
MNXR15357_i: Toluene,NADPH:oxogen oxidoreductase (3-hydroxylating) | H2O + 3-phenylphenol + NADP(+) <-> H(+) + dioxygen + NADPH + toluene | intracellular | 1.14.13.- | Alvin_0952 | -
MNXR7592_i: toluene,NADH:oxygen oxidoreductase (1,2-hydroxylating) | H(+) + NADH(2-) + dioxygen + toluene <-> toluene-cis-1,2-dihydrodiol + NAD(+) | intracellular | 1.14.12.11 | Alvin_0689 | -